One subsystem of AGORA2 Bacillus cereus E33L, a genome-scale metabolic model of Bacillus cereus E33L, version 2.01: 79 reactions and 67 genes.

1. dTDP-4-amino-4,6-dideoxy-D-glucose ammonia-lyase(dTDP-3-oxo-4,6-dideoxy-D-glucose-forming)
   dTDP-4-amino-4,6-dideoxy-D-galactose <-> dTDP-3-oxo-4,6-dideoxy-D-glucose + Ammonium  (cytosol)
   Genes: BF28_RS26330

2. R07384
   CMP + 2 H+ + Plasmenylethanolamine <-> 1-Alkenyl-2-acylglycerol + CDP-ethanolamine(1-)  (cytosol)
   Genes: WP_000893058.1 or BF28_RS11470
   MetaNetX MNXR17268

3. Plasmenylethanolamine ethanolamine phosphohydrolase
   H2O + Plasmenylethanolamine <-> 1-Alkenyl-2-acylglycerol + O-phosphonatoethanaminium(1-)  (cytosol)
   Genes: WP_000731007.1
   MetaNetX MNXR17265

4. CDP-glycerol polyglycerophosphate glycerophosphotransferase
   N-Acetyl-beta-D-mannosaminyl-1,4-N-acetyl-D- glucosaminyldiphosphoundecaprenol + 45 CDPglycerol <-> 45 CMP + 45 H+ + Prenol-45n teichoic acid  (cytosol)
   MetaNetX MNXR28650

5. D-alanine-polyphosphoribitol ligase
   45 D-alanine + 45 ATP + Prenol-45n teichoic acid -> 45 AMP + 45 H2O + 45 Diphosphate + Prenol-45n teichoic acid-alanine substituted  (cytosol)
   Genes: BF28_RS23960 and (BF28_RS01970 or WP_001288600.1 or WP_000807310.1 or BF28_RS23965) and (BF28_RS23970 or BF28_RS01025 or BF28_RS17105) and BF28_RS23955
   MetaNetX MNXR28649

6. Teichoic acid D-alanine substituted export
   Peptidoglycan polymer (n-1 subunits) + Prenol-45n teichoic acid-alanine substituted <-> glycerol teichoic acid (n=45), linked, D-ala substituted + Undecaprenyl phosphate  (cytosol)
   Genes: BF28_RS04605 and BF28_RS04600
   MetaNetX MNXR28654

7. UDP-N-acetylglucosamine:undecaprenylphosphate N-acetylglucosamine -1-phosphate transferase, EC 2.7.8.33
   UDP-N-acetyl-alpha-D-glucosamine(2-) + Undecaprenyl phosphate -> UMP + Undecaprenyl diphospho N-acetyl-glucosamine  (cytosol)
   Genes: BF28_RS04960
   MetaNetX MNXR81467

8. Minor teichoic acid synthesis (n=30)
   H2O + 30 UDP-N-acetyl-D-galactosamine(2-) + 30 UDPglucose <-> minor teichoic acid (acetylgalactosamine glucose phosphate, n=30) + 30 UDP + 30 UMP  (cytosol)
   MetaNetX MNXR84311

9. phospho-N-acetylmuramoyl-pentapeptide-transferase (gamma-glutamate), EC 2.7.8.13
   UDP-N-acetylmuramoyl-L-alanyl-gamma-D-glutamyl-L-lysyl-D-alanyl-D-alanine + Undecaprenyl phosphate -> Undecaprenyl-diphospho-N-acetylmuramoyl-L-alanyl-gamma-D-glutamyl-L-lysyl-D-alanyl-D-alanine + UMP  (cytosol)
   Genes: BF28_RS11470 or WP_000893058.1
   MetaNetX MNXR55822

10. UDP-N-acetylglucosamine-N-acetylmuramyl-(pentapeptide)pyrophosphoryl-undecaprenol N-acetylglucosamine transferase, EC 2.4.1.227
   Undecaprenyl-diphospho-N-acetylmuramoyl-L-alanyl-gamma-D-glutamyl-L-lysyl-D-alanyl-D-alanine + UDP-N-acetyl-alpha-D-glucosamine(2-) -> H+ + Undecaprenyl-diphospho-N-acetylmuramoyl-(N-acetylglucosamine)-L-alanyl-gamma-D-glutamyl-L-lysyl-D-alanyl-D-alanine + UDP  (cytosol)
   Genes: WP_001265416.1 or BF28_RS11485 or WP_000724759.1 or BF28_RS09700
   MetaNetX MNXR55984

11. glutamine synthetase (uaaGgla), EC 6.3.1.2
   ATP + Ammonium + Undecaprenyl-diphospho-N-acetylmuramoyl-(N-acetylglucosamine)-L-alanyl-gamma-D-glutamyl-L-lysyl-D-alanyl-D-alanine -> ADP + H+ + phosphate + Undecaprenyl-diphospho-N-acetylmuramoyl-(N-acetylglucosamine)-L-alanyl-D-isoglutaminyl-L-lysyl-D-alanyl-D-alanine  (cytosol)
   Genes: BF28_RS12530
   MetaNetX MNXR83020

12. phospho-N-acetylmuramoyl-pentapeptide-transferase (meso-2,6-diaminopimelate), EC 2.7.8.13
   Undecaprenyl phosphate + UDP-N-acetylmuramoyl-L-alanyl-D-glutamyl-meso-2,6-diaminopimeloyl-D-alanyl-D-alanine -> Undecaprenyl-diphospho-N-acetylmuramoyl-L-alanyl-D-glutamyl-meso-2,6-diaminopimeloyl-D-alanyl-D-alanine + UMP  (cytosol)
   Genes: WP_000893058.1 or BF28_RS11470
   MetaNetX MNXR4101

13. UDP-N-acetylglucosamine-N-acetylmuramyl-(pentapeptide)pyrophosphoryl-undecaprenol N-acetylglucosamine transferase, EC 2.4.1.227
   UDP-N-acetyl-alpha-D-glucosamine(2-) + Undecaprenyl-diphospho-N-acetylmuramoyl-L-alanyl-D-glutamyl-meso-2,6-diaminopimeloyl-D-alanyl-D-alanine -> H+ + Undecaprenyl-diphospho-N-acetylmuramoyl-(N-acetylglucosamine)-L-ala-D-glu-meso-2,6-diaminopimeloyl-D-ala-D-ala + UDP  (cytosol)
   Genes: WP_000724759.1 or BF28_RS09700 or WP_001265416.1 or BF28_RS11485
   MetaNetX MNXR55985

14. glutamine synthetase (uaagmda), EC 6.3.1.2
   ATP + Ammonium + Undecaprenyl-diphospho-N-acetylmuramoyl-(N-acetylglucosamine)-L-ala-D-glu-meso-2,6-diaminopimeloyl-D-ala-D-ala -> ADP + H+ + phosphate + Undecaprenyl-diphospho-N-acetylmuramoyl-(N-acetylglucosamine)-L-alanyl-D-glutaminyl-meso-2,6-diaminopimeloyl-D-alanyl-D-alanine  (cytosol)
   Genes: BF28_RS12530
   MetaNetX MNXR83021

15. Peptidoglycan subunit synthesis
   Peptidoglycan polymer (n-1 subunits) + H+ + Undecaprenyl-diphospho-N-acetylmuramoyl-(N-acetylglucosamine)-L-ala-D-glu-meso-2,6-diaminopimeloyl-D-ala-D-ala -> Peptidoglycan polymer (n subunits) + CO2 + Undecaprenyl diphosphate  (cytosol)
   Genes: BF28_RS23045 or BF28_RS23530 or BF28_RS19525 or BF28_RS25400 or BF28_RS20335 or BF28_RS04050
   MetaNetX MNXR67415

16. undecaprenyl-diphosphatase, EC 3.6.1.27
   H2O + Undecaprenyl diphosphate -> H+ + phosphate + Undecaprenyl phosphate  (cytosol)
   Genes: BF28_RS27535 or WP_041184846.1 or WP_000010585.1 or WP_001107050.1 or WP_000796236.1 or WP_001110150.1 or BF28_RS29420 or BF28_RS23895 or BF28_RS17770 or WP_001279964.1 or WP_001104269.1
   MetaNetX MNXR55989

17. Teichoic acid glucose substituted export
   Peptidoglycan polymer (n-1 subunits) + Prenol-45n teichoic acid-glucose substituted <-> glycerol teichoic acid (n=45), linked, glucose substituted + Undecaprenyl phosphate  (cytosol)
   Genes: BF28_RS04605 and BF28_RS04600
   MetaNetX MNXR28653

18. Teichoic acid unsubstituted export
   Peptidoglycan polymer (n-1 subunits) + Prenol-45n teichoic acid <-> glycerol teichoic acid (n=45), linked, unsubstituted + Undecaprenyl phosphate  (cytosol)
   Genes: BF28_RS04605 and BF28_RS04600
   MetaNetX MNXR28652

19. Polyglycerol-phosphate alpha-glucosyltransferase
   Prenol-45n teichoic acid + 45 UDPglucose <-> 45 H+ + Prenol-45n teichoic acid-glucose substituted + 45 UDP  (cytosol)
   Genes: BF28_RS03825
   MetaNetX MNXR80491

20. Ethanolamine ammonia-lyase, EC 4.3.1.7
   Ethanolamine -> Acetaldehyde + Ammonium  (cytosol)
   Genes: WP_000625691.1 or BF28_RS29345
   Rhea 15316; KEGG R00749; MetaNetX MNXR97968

21. glucosamine-1-phosphate N-acetyltransferase, EC 2.3.1.157
   Acetyl-CoA + D-Glucosamine 1-phosphate -> N-Acetyl-D-glucosamine 1-phosphate + CoA + H+  (cytosol)
   Genes: 288681.15.45_5_4.peg
   MetaNetX MNXR2417

22. glutamine synthetase (uaaAgld), EC 6.3.1.2
   ATP + Ammonium + Undecaprenyl-diphospho-N-acetylmuramoyl-(N-acetylglucosamine)-L-alanyl-D-glutamyl-L-lysyl-D-alanyl-D-alanine -> ADP + H+ + phosphate + Undecaprenyl-diphospho-N-acetylmuramoyl-(N-acetylglucosamine)-L-alanyl-D-glutaminyl-L-lysyl-D-alanyl-D-alanine  (cytosol)
   Genes: BF28_RS12530
   MetaNetX MNXR83019

23. Hexadecanoyl(palmitoyl)-glycerol-3-phosphate O-acyltransferase
   Glycerol 3-phosphate + fa6coa,Iso-C16:0 CoA Isohexadecanoyl-CoA <-> 1-hexadecanoyl-sn-glycerol 3-phosphate + CoA  (cytosol)
   Genes: (WP_000258969.1 or WP_000610858.1) or ((BF28_RS02075 or BF28_RS13305) and BF28_RS11775)
   MetaNetX MNXR80496

24. isoheptadecanoyl-UDP-glucosyltransferase (monoglucosyl)
   1,2-Diisoheptadecanoyl-sn-glycerol + UDPglucose <-> H+ + Monoglucosyl-1,2 diisoheptadecanoylglycerol + UDP  (cytosol)
   Genes: BF28_RS02190 or BF28_RS28505
   MetaNetX MNXR80528

25. isoheptadecanoyl-UDP-glucosyltransferase (diglucosyl)
   Monoglucosyl-1,2 diisoheptadecanoylglycerol + UDPglucose <-> Diglucosyl-1,2 diisoheptadecanoylglycerol + H+ + UDP  (cytosol)
   Genes: BF28_RS28505 or BF28_RS02190
   MetaNetX MNXR80519

26. isoheptadecanoyl-lipoteichoic acid synthesis (n=24), linked, unsubstituted, EC 2.7.8.12
   24 CDPglycerol + Diglucosyl-1,2 diisoheptadecanoylglycerol <-> 24 CMP + 24 H+ + Isoheptadecanoyllipoteichoic acid (n=24), linked, unsubstituted  (cytosol)
   MetaNetX MNXR28749

27. Isoheptadecanoyl-lipoteichoic acid synthesis n=24 linked glucose substituted
   Isoheptadecanoyllipoteichoic acid (n=24), linked, unsubstituted + 24 UDPglucose <-> 24 H+ + Isoheptadecanoyllipoteichoic acid (n=24), linked, glucose substituted + 24 UDP  (cytosol)
   Genes: BF28_RS03825
   MetaNetX MNXR80537

28. Isoheptadecanoyl-lipoteichoic acid synthesis n=24 unlinked D-alanine substituted
   24 D-alanine + 24 ATP + Isoheptadecanoyllipoteichoic acid (n=24), linked, unsubstituted -> 24 AMP + 24 H2O + Isoheptadecanoyllipoteichoic acid (n=24), linked, D-alanine substituted + 24 Diphosphate  (cytosol)
   Genes: BF28_RS01025 or BF28_RS23970 or BF28_RS17105
   MetaNetX MNXR28776

29. isoheptadecanoyl-lipoteichoic acid synthesis (n=24), linked, N-acetylglucosamine substituted, EC 2.7.8.-
   Isoheptadecanoyllipoteichoic acid (n=24), linked, unsubstituted + 24 UDP-N-acetyl-alpha-D-glucosamine(2-) <-> 24 H+ + Isoheptadecanoyllipoteichoic acid (n=24), linked, N-acetyl-D-glucosamine + 24 UDP  (cytosol)
   Genes: BF28_RS04960
   MetaNetX MNXR67457

30. isopentadecanoyl-UDP-glucosyltransferase (monoglucosyl)
   1,2-Diisopentadecanoyl-sn-glycerol + UDPglucose <-> H+ + Monoglucosyl-1,2 diisopentadecanoylglycerol + UDP  (cytosol)
   Genes: BF28_RS28505 or BF28_RS02190
   MetaNetX MNXR80531

31. isopentadecanoyl-UDP-glucosyltransferase (diglucosyl)
   Monoglucosyl-1,2 diisopentadecanoylglycerol + UDPglucose <-> Diglucosyl-1,2 diisopentadecanoylglycerol + H+ + UDP  (cytosol)
   Genes: BF28_RS02190 or BF28_RS28505
   MetaNetX MNXR80522

32. isotetradecanoyl-UDP-glucosyltransferase (monoglucosyl)
   1,2-Diisotetradecanoyl-sn-glycerol + UDPglucose <-> H+ + Monoglucosyl-1,2 diisotetradecanoylglycerol + UDP  (cytosol)
   Genes: BF28_RS02190 or BF28_RS28505
   MetaNetX MNXR80530

33. isotetradecanoyl-UDP-glucosyltransferase (diglucosyl)
   Monoglucosyl-1,2 diisotetradecanoylglycerol + UDPglucose <-> Diglucosyl-1,2 diisotetradecanoylglycerol + H+ + UDP  (cytosol)
   Genes: BF28_RS28505 or BF28_RS02190
   MetaNetX MNXR80521

34. isohexadecanoyl-UDP-glucosyltransferase (monoglucosyl)
   1,2-Diisohexadecanoyl-sn-glycerol + UDPglucose <-> H+ + Monoglucosyl-1,2 diisohexadecanoylglycerol + UDP  (cytosol)
   Genes: BF28_RS28505 or BF28_RS02190
   MetaNetX MNXR80533

35. isohexadecanoyl-UDP-glucosyltransferase (diglucosyl)
   Monoglucosyl-1,2 diisohexadecanoylglycerol + UDPglucose <-> Diglucosyl-1,2 diisohexadecanoylglycerol + H+ + UDP  (cytosol)
   Genes: BF28_RS02190 or BF28_RS28505
   MetaNetX MNXR80524

36. Myristoyl-UDP-glucosyltransferase monoglucosyl
   1,2-Diacyl-sn-glycerol (ditetradecanoyl, n-C14:0) + UDPglucose <-> H+ + Monoglucosyl-1,2 dimyristoylglycerol + UDP  (cytosol)
   Genes: BF28_RS28505 or BF28_RS02190
   MetaNetX MNXR80526

37. Myristoyl-UDP-glucosyltransferase diglucosyl
   Monoglucosyl-1,2 dimyristoylglycerol + UDPglucose <-> Diglucosyl-1,2 dimyristoylglycerol + H+ + UDP  (cytosol)
   Genes: BF28_RS28505 or BF28_RS02190
   MetaNetX MNXR80517

38. phosphoglucosamine mutase, EC 5.4.2.10
   D-Glucosamine 1-phosphate <-> D-Glucosamine 6-phosphate  (cytosol)
   Genes: 288681.15.152_3.peg
   MetaNetX MNXR4183

39. Palmitoyl-UDP-glucosyltransferase monoglucosyl
   1,2-Diacyl-sn-glycerol (dihexadecanoyl, n-C16:0) + UDPglucose <-> H+ + Monoglucosyl-1,2 dipalmitoylglycerol + UDP  (cytosol)
   Genes: BF28_RS02190 or BF28_RS28505
   MetaNetX MNXR80525

40. Palmitoyl-UDP-glucosyltransferase diglucosyl
   Monoglucosyl-1,2 dipalmitoylglycerol + UDPglucose <-> Diglucosyl-1,2 dipalmitoylglycerol + H+ + UDP  (cytosol)
   Genes: BF28_RS28505 or BF28_RS02190
   MetaNetX MNXR80516

41. Stearoyl-glycerol-3-phosphate O-acyltransferase
   Glycerol 3-phosphate + Stearoyl-CoA (n-C18:0CoA) -> 1-octadecanoyl-sn-glycerol 3-phosphate + CoA  (cytosol)
   Genes: (WP_000610858.1 or WP_000258969.1) or (BF28_RS11775 and (BF28_RS02075 or BF28_RS13305))
   MetaNetX MNXR92341

42. Stearoyl-UDP-glucosyltransferase monoglucosyl
   1,2-Diacyl-sn-glycerol (dioctadecanoyl, n-C18:0) + UDPglucose -> H+ + Monoglucosyl-1,2 distearoylglycerol + UDP  (cytosol)
   Genes: BF28_RS28505 or BF28_RS02190
   MetaNetX MNXR94335

43. Stearoyl-UDP-glucosyltransferase diglucosyl
   Monoglucosyl-1,2 distearoylglycerol + UDPglucose -> Diglucosyl-1,2 distearoylglycerol + H+ + UDP  (cytosol)
   Genes: BF28_RS02190 or BF28_RS28505
   MetaNetX MNXR80518

44. stearoyl-lipoteichoic acid synthesis (n=24), linked, unsubstituted, EC 2.7.8.12
   24 CDPglycerol + Diglucosyl-1,2 distearoylglycerol <-> 24 CMP + 24 H+ + Stearoyllipoteichoic acid (n=24), linked, unsubstituted  (cytosol)
   MetaNetX MNXR28748

45. Stearoyl-lipoteichoic acsd synthesis n=24 linked glucose substituted
   Stearoyllipoteichoic acid (n=24), linked, unsubstituted + 24 UDPglucose <-> 24 H+ + Stearoyllipoteichoic acid (n=24), linked, glucose substituted + 24 UDP  (cytosol)
   Genes: BF28_RS03825
   MetaNetX MNXR80536

46. Stearoyl-lipoteichoic acid synthesis n=24 unlinked D-alanine substituted
   24 D-alanine + 24 ATP + Stearoyllipoteichoic acid (n=24), linked, unsubstituted -> 24 AMP + 24 H2O + 24 Diphosphate + Stearoyllipoteichoic acid (n=24), linked, D-alanine substituted  (cytosol)
   Genes: BF28_RS17105 or BF28_RS23970 or BF28_RS01025
   MetaNetX MNXR28775

47. stearoyl-lipoteichoic acid synthesis (n=24), linked, N-acetylglucosamine substituted, EC 2.7.8.-
   Stearoyllipoteichoic acid (n=24), linked, unsubstituted + 24 UDP-N-acetyl-alpha-D-glucosamine(2-) <-> 24 H+ + Stearoyllipoteichoic acid (n=24), linked, N-acetyl-D-glucosamine + 24 UDP  (cytosol)
   Genes: BF28_RS04960
   MetaNetX MNXR67456

48. Tetradecanoyl-CoA(myristoyl)-glycerol-3-phosphate O-acyltransferase
   Glycerol 3-phosphate + Tetradecanoyl-CoA (n-C14:0CoA) <-> 1-tetradecanoyl-sn-glycerol 3-phosphate + CoA  (cytosol)
   Genes: (WP_000610858.1 or WP_000258969.1) or ((BF28_RS02075 or BF28_RS13305) and BF28_RS11775)
   MetaNetX MNXR28660

49. DTDP-4-Dehydrorhamnose 3, 5-Epimerase, EC 5.1.3.13
   dTDP-4-dehydro-6-deoxy-alpha-D-glucose(2-) -> dTDP-4-dehydro-6-deoxy-L-mannose(2-)  (cytosol)
   Genes: BF28_RS24740 or WP_000864161.1
   MetaNetX MNXR74752

50. anteisoheptadecanoyl-lipoteichoic acid synthesis (n=24), linked, unsubstituted, EC 2.7.8.12
   24 CDPglycerol + Diglucosyl-1,2 dianteisoheptadecanoylglycerol <-> Anteisoheptadecanoyllipoteichoic acid (n=24), linked, unsubstituted + 24 CMP + 24 H+  (cytosol)
   MetaNetX MNXR28750

51. Anteisoheptadecanoyl-lipoteichoic acid synthesis n=24 linked glucose substituted
   Anteisoheptadecanoyllipoteichoic acid (n=24), linked, unsubstituted + 24 UDPglucose <-> Anteisoheptadecanoyllipoteichoic acid (n=24), linked, glucose substituted + 24 H+ + 24 UDP  (cytosol)
   Genes: BF28_RS03825
   MetaNetX MNXR80538

52. Anteisoheptadecanoyl-lipoteichoic acid synthesis n=24 unlinked D-alanine substituted
   Anteisoheptadecanoyllipoteichoic acid (n=24), linked, unsubstituted + 24 D-alanine + 24 ATP -> Anteisoheptadecanoyllipoteichoic acid (n=24), linked, D-alanine substituted + 24 AMP + 24 H2O + 24 Diphosphate  (cytosol)
   Genes: BF28_RS17105 or BF28_RS23970 or BF28_RS01025
   MetaNetX MNXR28777

53. anteisoheptadecanoyl-lipoteichoic acid synthesis (n=24), linked, N-acetylglucosamine substituted, EC 2.7.8.-
   Anteisoheptadecanoyllipoteichoic acid (n=24), linked, unsubstituted + 24 UDP-N-acetyl-alpha-D-glucosamine(2-) <-> Anteisoheptadecanoyllipoteichoic acid (n=24), linked, N-acetyl-D-glucosamine + 24 H+ + 24 UDP  (cytosol)
   Genes: BF28_RS04960
   MetaNetX MNXR67458

54. Myristoyl-lipoteichoic acid synthesis n=24 linked glucose substituted
   Myristoyllipoteichoic acid (n=24), linked, unsubstituted + 24 UDPglucose <-> 24 H+ + Myristoyllipoteichoic acid (n=24), linked, glucose substituted + 24 UDP  (cytosol)
   Genes: BF28_RS03825
   MetaNetX MNXR80535

55. Palmitoyl-lipoteichoic acid synthesis n=24 linked glucose substituted
   Palmitoyllipoteichoic acid (n=24), linked, unsubstituted + 24 UDPglucose <-> 24 H+ + Palmitoyllipoteichoic acid (n=24), linked, glucose substituted + 24 UDP  (cytosol)
   Genes: BF28_RS03825
   MetaNetX MNXR80534

56. Anteisopentadecanoyl-lipoteichoic acid synthesis n=24 linked glucose substituted
   Anteisopentadecanoyllipoteichoic acid (n=24), linked, unsubstituted + 24 UDPglucose <-> Anteisopentadecanoyllipoteichoic acid (n=24), linked, glucose substituted + 24 H+ + 24 UDP  (cytosol)
   Genes: BF28_RS03825
   MetaNetX MNXR80541

57. Isotetradecanoyl-lipoteichoic acid synthesis n=24 linked glucose substituted
   Isotetradecanoyllipoteichoic acid (n=24), linked, unsubstituted + 24 UDPglucose <-> 24 H+ + Isotetradecanoyllipoteichoic acid (n=24), linked, glucose substituted + 24 UDP  (cytosol)
   Genes: BF28_RS03825
   MetaNetX MNXR80539

58. Isopentadecanoyl-lipoteichoic acid synthesis n=24 linked glucose substituted
   Isopentadecanoyllipoteichoic acid (n=24), linked, unsubstituted + 24 UDPglucose <-> 24 H+ + Isopentadecanoyllipoteichoic acid (n=24), linked, glucose substituted + 24 UDP  (cytosol)
   Genes: BF28_RS03825
   MetaNetX MNXR80540

59. Isohexadecanoyl-lipoteichoic acid synthesis n=24 linked glucose substituted
   Isohexadecanoyllipoteichoic acid (n=24), linked, unsubstituted + 24 UDPglucose <-> 24 H+ + Isohexadecanoyllipoteichoic acid (n=24), linked, glucose substituted + 24 UDP  (cytosol)
   Genes: BF28_RS03825
   MetaNetX MNXR80542

60. Myristoyl-lipoteichoic acid synthesis n=24 unlinked D-alanine substituted
   24 D-alanine + 24 ATP + Myristoyllipoteichoic acid (n=24), linked, unsubstituted -> 24 AMP + 24 H2O + Myristoyllipoteichoic acid (n=24), linked, D-alanine substituted + 24 Diphosphate  (cytosol)
   Genes: BF28_RS17105 or BF28_RS23970 or BF28_RS01025
   MetaNetX MNXR94336

61. Palmitoyl-lipoteichoic acid synthesis n=24 unlinked D-alanine substituted
   24 D-alanine + 24 ATP + Palmitoyllipoteichoic acid (n=24), linked, unsubstituted -> 24 AMP + 24 H2O + Palmitoyllipoteichoic acid (n=24), linked, D-alanine substituted + 24 Diphosphate  (cytosol)
   Genes: BF28_RS01025 or BF28_RS23970 or BF28_RS17105
   MetaNetX MNXR28773

62. Anteisopentadecanoyl-lipoteichoic acid synthesis n=24 unlinked D-alanine substituted
   Anteisopentadecanoyllipoteichoic acid (n=24), linked, unsubstituted + 24 D-alanine + 24 ATP -> Anteisopentadecanoyllipoteichoic acid (n=24), linked, D-alanine substituted + 24 AMP + 24 H2O + 24 Diphosphate  (cytosol)
   Genes: BF28_RS23970 or BF28_RS01025 or BF28_RS17105
   MetaNetX MNXR80543

63. Isotetradecanoyl-lipoteichoic acid synthesis n=24 unlinked D-alanine substituted
   24 D-alanine + 24 ATP + Isotetradecanoyllipoteichoic acid (n=24), linked, unsubstituted -> 24 AMP + 24 H2O + Isotetradecanoyllipoteichoic acid (n=24), linked, D-alanine substituted + 24 Diphosphate  (cytosol)
   Genes: BF28_RS01025 or BF28_RS23970 or BF28_RS17105
   MetaNetX MNXR28778

64. Isopentadecanoyl-lipoteichoic acid synthesis n=24 unlinked D-alanine substituted
   24 D-alanine + 24 ATP + Isopentadecanoyllipoteichoic acid (n=24), linked, unsubstituted -> 24 AMP + 24 H2O + Isopentadecanoyllipoteichoic acid (n=24), linked, D-alanine substituted + 24 Diphosphate  (cytosol)
   Genes: BF28_RS01025 or BF28_RS23970 or BF28_RS17105
   MetaNetX MNXR28779

65. Isohexadecanoyl-lipoteichoic acid synthesis n=24 unlinked D-alanine substituted
   24 D-alanine + 24 ATP + Isohexadecanoyllipoteichoic acid (n=24), linked, unsubstituted -> 24 AMP + 24 H2O + Isohexadecanoyllipoteichoic acid (n=24), linked, D-alanine substituted + 24 Diphosphate  (cytosol)
   Genes: BF28_RS23970 or BF28_RS01025 or BF28_RS17105
   MetaNetX MNXR28781

66. myristoyl-lipoteichoic acid synthesis (n=24), linked, N-acetylglucosamine substituted, EC 2.7.8.-
   Myristoyllipoteichoic acid (n=24), linked, unsubstituted + 24 UDP-N-acetyl-alpha-D-glucosamine(2-) <-> 24 H+ + Myristoyllipoteichoic acid (n=24), linked, N-acetyl-D-glucosamine + 24 UDP  (cytosol)
   Genes: BF28_RS04960
   MetaNetX MNXR67455

67. palmitoyl-lipoteichoic acid synthesis (n=24), linked, N-acetylglucosamine substituted, EC 2.7.8.-
   Palmitoyllipoteichoic acid (n=24), linked, unsubstituted + 24 UDP-N-acetyl-alpha-D-glucosamine(2-) <-> 24 H+ + Palmitoyllipoteichoic acid (n=24), linked, N-acetyl-D-glucosamine + 24 UDP  (cytosol)
   Genes: BF28_RS04960
   MetaNetX MNXR67454

68. anteisopentadecanoyl-lipoteichoic acid synthesis (n=24), linked, N-acetylglucosamine substituted, EC 2.7.8.-
   Anteisopentadecanoyllipoteichoic acid (n=24), linked, unsubstituted + 24 UDP-N-acetyl-alpha-D-glucosamine(2-) <-> Anteisopentadecanoyllipoteichoic acid (n=24), linked, N-acetyl-D-glucosamine + 24 H+ + 24 UDP  (cytosol)
   Genes: BF28_RS04960
   MetaNetX MNXR67461

69. isotetradecanoyl-lipoteichoic acid synthesis (n=24), linked, N-acetylglucosamine substituted, EC 2.7.8.-
   Isotetradecanoyllipoteichoic acid (n=24), linked, unsubstituted + 24 UDP-N-acetyl-alpha-D-glucosamine(2-) <-> 24 H+ + Isotetradecanoyllipoteichoic acid (n=24), linked, N-acetyl-D-glucosamine + 24 UDP  (cytosol)
   Genes: BF28_RS04960
   MetaNetX MNXR67459

70. isopentadecanoyl-lipoteichoic acid synthesis (n=24), linked, N-acetylglucosamine substituted, EC 2.7.8.-
   Isopentadecanoyllipoteichoic acid (n=24), linked, unsubstituted + 24 UDP-N-acetyl-alpha-D-glucosamine(2-) <-> 24 H+ + Isopentadecanoyllipoteichoic acid (n=24), linked, N-acetyl-D-glucosamine + 24 UDP  (cytosol)
   Genes: BF28_RS04960
   MetaNetX MNXR67460

71. isohexadecanoyl-lipoteichoic acid synthesis (n=24), linked, N-acetylglucosamine substituted, EC 2.7.8.-
   Isohexadecanoyllipoteichoic acid (n=24), linked, unsubstituted + 24 UDP-N-acetyl-alpha-D-glucosamine(2-) <-> 24 H+ + Isohexadecanoyllipoteichoic acid (n=24), linked, N-acetyl-D-glucosamine + 24 UDP  (cytosol)
   Genes: BF28_RS04960
   MetaNetX MNXR67462

72. UDP-N-acetylenolpyruvoylglucosamine reductase, EC 1.1.1.158
   H+ + NADPH + UDP-N-acetyl-3-O-(1-carboxyvinyl)-D-glucosamine -> NADP+ + UDP-N-acetylmuramate  (cytosol)
   Genes: BF28_RS22640 or WP_000946323.1 or BF28_RS11490 or BF28_RS05450
   MetaNetX MNXR55988

73. UDP-N-acetylmuramoyl-L-alanine synthetase, EC 6.3.2.8
   L-alanine + ATP + UDP-N-acetylmuramate -> ADP + H+ + phosphate + UDP-N-acetylmuramoyl-L-alanine  (cytosol)
   Genes: BF28_RS07425
   MetaNetX MNXR55986

74. UDP-N-acetylmuramoyl-L-alanyl-D-glutamate synthetase, EC 6.3.2.9
   ATP + D-Glutamate + UDP-N-acetylmuramoyl-L-alanine -> ADP + H+ + phosphate + UDP-N-acetylmuramoyl-L-alanyl-D-glutamate  (cytosol)
   Genes: BF28_RS11475 or WP_000860119.1
   MetaNetX MNXR5205

75. UDP-N-acetylmuramoyl-L-alanyl-D-glutamate:L-lysine ligase
   ATP + L-lysine + UDP-N-acetylmuramoyl-L-alanyl-D-glutamate <-> ADP + H+ + phosphate + UDP-N-acetylmuramoyl-L-alanyl-alpha-D-glutamyl-L-lysine  (cytosol)
   Genes: BF28_RS09635 or WP_000424196.1 or WP_001206424.1

76. UDP-N-acetylmuramoyl-L-alanyl-D-glutamyl-meso-2,6-diaminopimelate synthetase, EC 6.3.2.13
   meso-2,6-Diaminoheptanedioate + ATP + UDP-N-acetylmuramoyl-L-alanyl-D-glutamate -> ADP + H+ + phosphate + UDP-N-acetylmuramoyl-L-alanyl-D-gamma-glutamyl-meso-2,6-diaminopimelate  (cytosol)
   Genes: BF28_RS18350 or BF28_RS11465
   MetaNetX MNXR5186

77. UDP-N-acetylmuramoyl-L-alanyl-D-glutamyl-meso-2,6-diaminopimeloyl-D-alanyl-D-alanine synthetase, EC 6.3.2.15
   D-Alanyl-D-alanine + ATP + UDP-N-acetylmuramoyl-L-alanyl-D-gamma-glutamyl-meso-2,6-diaminopimelate -> ADP + H+ + phosphate + UDP-N-acetylmuramoyl-L-alanyl-D-glutamyl-meso-2,6-diaminopimeloyl-D-alanyl-D-alanine  (cytosol)
   MetaNetX MNXR5251

78. Undecaprenyl diphosphate synthase, EC 2.5.1.31
   Farnesyl diphosphate + 8 Isopentenyl diphosphate -> 8 Diphosphate + Undecaprenyl diphosphate  (cytosol)
   Genes: BF28_RS11925
   MetaNetX MNXR55990

79. URFGTT, EC 2.1.1.-
   2-Octaprenyl-6-methoxy-1,4-benzoquinone + S-Adenosyl-L-methionine -> 2-Octaprenyl-3-methyl-6-methoxy-1,4-benzoquinone + S-Adenosyl-L-homocysteine + H+  (cytosol)
   Genes: 288681.15.1468_13.peg or 288681.15.2014_13.peg
   MetaNetX MNXR56039

Genes: BF28_RS04960, BF28_RS26330, BF28_RS23960, BF28_RS01970, WP_001288600.1, WP_000807310.1, BF28_RS23965, BF28_RS23970, BF28_RS01025, BF28_RS17105, BF28_RS23955, BF28_RS09635, WP_000424196.1, WP_001206424.1, WP_000893058.1, BF28_RS11470, WP_000625691.1, BF28_RS29345, 288681.15.45_5_4.peg, BF28_RS12530, WP_000258969.1, WP_000610858.1, BF28_RS02075, BF28_RS13305, BF28_RS11775, BF28_RS28505, BF28_RS02190, BF28_RS23045, BF28_RS23530, BF28_RS19525, BF28_RS25400, BF28_RS20335, BF28_RS04050, 288681.15.152_3.peg, BF28_RS03825, WP_000731007.1, BF28_RS24740, WP_000864161.1, BF28_RS04605, BF28_RS04600, BF28_RS18350, BF28_RS11465, WP_001265416.1, BF28_RS11485, WP_000724759.1, BF28_RS09700, BF28_RS11475, WP_000860119.1, BF28_RS07425, BF28_RS22640, WP_000946323.1, BF28_RS11490, BF28_RS05450, BF28_RS27535, WP_041184846.1, WP_000010585.1, WP_001107050.1, WP_000796236.1, WP_001110150.1, BF28_RS29420, BF28_RS23895, BF28_RS17770, WP_001279964.1, WP_001104269.1, BF28_RS11925, 288681.15.1468_13.peg, 288681.15.2014_13.peg

Subsystem: Cell wall biosynthesis